Lactobacillus delbrueckii subsp. bulgaricus 2038 (Tjmoutinho/Lactobacillus): Pantothenate and CoA biosynthesis
Organism: Lactobacillus delbrueckii subsp. bulgaricus 2038
10 reactions and 5 genes.
The model file names no subsystems; reactions are grouped by the subsystem or pathway that their identifiers have in BiGG, VMH, KEGG or MetaCyc, so a group may be only a fragment of its pathway.

1. ATP:pantothenate 4'-phosphotransferase (rxn12510_c), EC 2.7.1.33
   ATP + PAN <-> ADP + H+ + 4-phosphopantothenate  (cytosol)
   Genes: 353496_._3_._peg_._1707 or 353496_._3_._peg_._1707

2. (R)-4'-Phosphopantothenate:L-cysteine ligase (rxn09177_c), EC 6.3.2.5
   CTP + L-Cysteine + 4-phosphopantothenate -> PPi + CMP + 2 H+ + (R)-4'-Phosphopantothenoyl-L-cysteine  (cytosol)
   Genes: 353496_._3_._peg_._754

3. ATP:pantothenate 4'-phosphotransferase (rxn03047_c), EC 2.7.1.33
   ATP + N-Pantothenoylcysteine <-> ADP + H+ + (R)-4'-Phosphopantothenoyl-L-cysteine  (cytosol)
   Genes: 353496_._3_._peg_._1707

4. N-[(R)-4'-Phosphopantothenoyl]-L-cysteine carboxy-lyase (rxn02341_c), EC 4.1.1.36
   H+ + (R)-4'-Phosphopantothenoyl-L-cysteine -> CO2 + Phosphopantetheine  (cytosol)
   Genes: 353496_._3_._peg_._754 and 353496_._3_._peg_._754

5. ATP:pantetheine-4'-phosphate adenylyltransferase (rxn02175_c), EC 2.7.7.3
   ATP + Phosphopantetheine <-> PPi + Dephospho-CoA  (cytosol)
   Genes: 353496_._3_._peg_._716

6. ATP:dephospho-CoA 3'-phosphotransferase (rxn00100_c), EC 2.7.1.24
   ATP + Dephospho-CoA -> ADP + CoA + H+  (cytosol)
   Genes: 353496_._3_._peg_._1417

7. ATP:pantothenate 4'-phosphotransferase (rxn02128_c), EC 2.7.1.33, 2.7.1.34
   ATP + Pantetheine <-> ADP + H+ + Phosphopantetheine  (cytosol)
   Genes: 353496_._3_._peg_._1707

8. [Acyl-carrier-protein] 4'-pantetheine-phosphohydrolase (rxn06022_c), EC 3.1.4.14
   2 H+ + Phosphopantetheine + apo-ACP -> H2O + ACP  (cytosol)

9. (R)-4'-Phosphopantothenate:L-cysteine ligase (rxn12512_c), EC 6.3.2.5, 6.3.2.51
   ATP + L-Cysteine + 4-phosphopantothenate -> PPi + AMP + 2 H+ + (R)-4'-Phosphopantothenoyl-L-cysteine  (cytosol)
   Genes: 353496_._3_._peg_._754

10. 5,10-Methylenetetrahydrofolate:3-methyl-2-oxobutanoate hydroxymethyltransferase (rxn00912_c), EC 2.1.2.11
   H2O + 3-Methyl-2-oxobutanoate + 5-10-Methylenetetrahydrofolate <-> Tetrahydrofolate + 2-Dehydropantoate  (cytosol)
   Genes: 353496_._3_._peg_._1350

Genes: 353496_._3_._peg_._754, 353496_._3_._peg_._1417, 353496_._3_._peg_._716, 353496_._3_._peg_._1707, 353496_._3_._peg_._1350